AGORA 1.03 Enterobacter hormaechei YT2: Glutathione metabolism
Organism: Enterobacter hormaechei YT2
9 reactions and 16 genes.

1. Alanyl Aminopeptidase (Cys-Gly) (AMPTASECG), EC 3.4.11.1, 3.4.11.2, 3.4.11.23
   L-cysteinylglycine + H2O => L-cysteine + Glycine  (cytosol)
   Genes: ((g.25881.CDS.2899)) or ((g.25881.CDS.3682 or g.25881.CDS.492)) or ((g.25881.CDS.1195)) or ((g.25881.CDS.3228)) or ((g.25881.CDS.2557)) or ((g.25881.CDS.2915)) or ((g.25881.CDS.133)) or ((g.25881.CDS.2915 or g.25881.CDS.2512))

2. Gamma-Glutamylcysteine Synthetase (GLUCYS), EC 6.3.2.2
   ATP + L-cysteine + L-glutamate(1-) => ADP + gamma-L-Glutamyl-L-cysteine + H+ + phosphate  (cytosol)
   Genes: g.25881.CDS.103

3. Glutathione Synthetase (GTHS), EC 6.3.2.3
   ATP + gamma-L-Glutamyl-L-cysteine + Glycine => ADP + Reduced glutathione + H+ + phosphate  (cytosol)
   Genes: g.25881.CDS.425

4. Glutathione Peroxidase (GTHP)
   2 Reduced glutathione + Hydrogen peroxide => Oxidized glutathione + 2 H2O  (cytosol)
   Genes: ((g.25881.CDS.2168)) or ((g.25881.CDS.2168))

5. glutathione disulfide reductase (GTHRD)
   2 Reduced glutathione + NADP+ <=> Oxidized glutathione + H+ + NADPH  (cytosol)
   Genes: g.25881.CDS.3691

6. 5-Oxoproline Amidohydrolase (ATP-Hydrolysing) (Ir) (OPAHir)
   5-oxoprolinate + ATP + 2 H2O => ADP + L-glutamate(1-) + H+ + phosphate  (cytosol)
   Genes: g.25881.CDS.780

7. (5-Glutamyl)-peptide:amino-acid 5-glutamyltransferase (5GLUP5T1)
   L-3-Cyanoalanine + L-glutamate(1-) + H+ <=> gamma-Glutamyl-beta-cyanoalanine + H2O  (cytosol)
   Genes: g.25881.CDS.3427 or g.25881.CDS.2635

8. (5-Glutamyl)-peptide:amino-acid 5-glutamyltransferase (5GLUP5T2)
   L-3-Cyanoalanine + L-glutamate(1-) + 2 H+ => gamma-Glutamyl-3-aminopropiononitrile + CO2 + H2O  (cytosol)
   Genes: g.25881.CDS.3427 or g.25881.CDS.2635

9. Gamma-glutamyltransferase (GGTA)
   L-cysteinylglycine + L-glutamate(1-) => Reduced glutathione + H2O  (cytosol)
   Genes: g.25881.CDS.2635 or g.25881.CDS.3427